GCA_900106755.1 (dienerlab/2026_strain_course): CDP-6-deoxy-D-gulose biosynthesis
Organism: an organism or community that the file does not name
5 reactions and 1 gene.

- Glucose-1-phosphate <=> D-glucose-6-phosphate in the cytosol. alpha-D-Glucose 1-phosphate 1,6-phosphomutase (EC 5.4.2.2), encoded by FNNN01000015_1_60. KEGG R08639; MetaNetX MNXR102548.
- Ribose 1-phosphate <=> ribose-5-phosphate in the cytosol. D-Ribose 1,5-phosphomutase (EC 5.4.2.2), encoded by FNNN01000015_1_60. MetaNetX MNXR106810.
- alpha-D-Hexose 1-phosphate <=> alpha-D-Hexose 6-phosphate in the cytosol. alpha-D-Hexose 1-phosphate 1,6-phosphomutase (EC 5.4.2.2), encoded by FNNN01000015_1_60. KEGG R03319; MetaNetX MNXR108091.
- Glucose-1-phosphate <=> beta-D-Glucose 6-phosphate in the cytosol. alpha-D-glucose 1,6-phosphomutase (EC 5.4.2.2), encoded by FNNN01000015_1_60.
- Ribose 1-phosphate <=> alpha-D-Ribose 5-phosphate in the cytosol. D-Ribose 1,5-phosphomutase (EC 5.4.2.2), encoded by FNNN01000015_1_60.